Pathway: Biosynthesis of secondary metabolites - Edwardsiella sp. EA181011 (part 1 of 2)
KEGG pathway edw01110
Organism: Edwardsiella sp. EA181011 (Prokaryotes > Bacteria > Enterobacteria > Edwardsiella)
Derived from the reference map by orthology, which does not show that the pathway is active here.
Only part of this genome's gene assignments is listed here.
Class: Pathway map

## Heme biosynthesis, plants and bacteria, glutamate => heme (module M00121, complete in this genome)
1. L-Glutamate <=> L-Glutamyl-tRNA(Glu). tRNA(Glu) + L-Glutamate + ATP <=> L-Glutamyl-tRNA(Glu) + Diphosphate + AMP (R05578, EC 6.1.1.17). Catalysed by glutamyl-tRNA synthetase: gltX (QY76_14510).
2. L-Glutamyl-tRNA(Glu) <=> (S)-4-Amino-5-oxopentanoate. L-Glutamyl-tRNA(Glu) + NADPH + H+ <=> (S)-4-Amino-5-oxopentanoate + tRNA(Glu) + NADP+ (R04109, EC 1.2.1.70). Catalysed by glutamyl-tRNA reductase: hemA (QY76_12935).
3. (S)-4-Amino-5-oxopentanoate <=> 5-Aminolevulinate. 5-Aminolevulinate <=> (S)-4-Amino-5-oxopentanoate (R02272, EC 5.4.3.8). Catalysed by glutamate-1-semialdehyde 2,1-aminomutase: QY76_06575.
4. 5-Aminolevulinate <=> Porphobilinogen. 2 5-Aminolevulinate <=> Porphobilinogen + 2 H2O (R00036, EC 4.2.1.24). Catalysed by porphobilinogen synthase: QY76_02070.
5. Porphobilinogen <=> Hydroxymethylbilane. 4 Porphobilinogen + H2O <=> Hydroxymethylbilane + 4 Ammonia (R00084, EC 2.5.1.61). Catalysed by hydroxymethylbilane synthase: hemC (QY76_02255).
6. Hydroxymethylbilane <=> Uroporphyrinogen III. Hydroxymethylbilane <=> Uroporphyrinogen III + H2O (R03165, EC 4.2.1.75). Catalysed by uroporphyrinogen-III synthase: hemD (QY76_02260).
7. Uroporphyrinogen III <=> Coproporphyrinogen III. Uroporphyrinogen III <=> Coproporphyrinogen III + 4 CO2 (R03197, EC 4.1.1.37). Catalysed by uroporphyrinogen decarboxylase: hemE (QY76_01915).
8. Coproporphyrinogen III <=> Protoporphyrinogen IX. Coproporphyrinogen III + Oxygen <=> Protoporphyrinogen IX + 2 CO2 + 2 H2O (R03220, EC 1.3.3.3). Catalysed by coproporphyrinogen III oxidase: QY76_14600. Alternatively: Coproporphyrinogen III + 2 S-Adenosyl-L-methionine <=> Protoporphyrinogen IX + 2 CO2 + 2 L-Methionine + 2 5'-Deoxyadenosine (R06895, EC 1.3.98.3). Catalysed by oxygen-independent coproporphyrinogen III oxidase: QY76_03065.
9. Protoporphyrinogen IX <=> Protoporphyrin. Protoporphyrinogen IX + 3 Quinone <=> Protoporphyrin + 3 Hydroquinone (R09489, EC 1.3.5.3). Catalysed by menaquinone-dependent protoporphyrinogen oxidase: QY76_02030.
10. Protoporphyrin <=> Heme. Protoporphyrin + Fe2+ <=> Heme + 2 H+ (R00310, EC 4.98.1.1). Catalysed by protoporphyrin/coproporphyrin ferrochelatase: QY76_15070.

## Valine/isoleucine biosynthesis, pyruvate => valine / 2-oxobutanoate => isoleucine (module M00019, complete in this genome)
1. Pyruvate <=> (S)-2-Acetolactate. (S)-2-Acetolactate + CO2 <=> 2 Pyruvate (R00226, EC 2.2.1.6). Catalysed by acetolactate synthase I/II/III large subunit: QY76_02415, QY76_17160; acetolactate synthase I/III small subunit: ilvH (QY76_17155); acetolactate synthase II small subunit: ilvM (QY76_02410).
2. (S)-2-Acetolactate <=> 3-Hydroxy-3-methyl-2-oxobutanoic acid (R05071, EC 1.1.1.86). Catalysed by ketol-acid reductoisomerase: QY76_02385.
3. 3-Hydroxy-3-methyl-2-oxobutanoic acid <=> (R)-2,3-Dihydroxy-3-methylbutanoate. (R)-2,3-Dihydroxy-3-methylbutanoate + NADP+ <=> 3-Hydroxy-3-methyl-2-oxobutanoic acid + NADPH + H+ (R04440, EC 1.1.1.86). Catalysed by ketol-acid reductoisomerase: QY76_02385.
- Alternative to steps 2-3: (S)-2-Acetolactate => (R)-2,3-Dihydroxy-3-methylbutanoate. (R)-2,3-Dihydroxy-3-methylbutanoate + NADP+ <=> (S)-2-Acetolactate + NADPH + H+ (R04439, EC 1.1.1.86). Catalysed by ketol-acid reductoisomerase: QY76_02385.
4. (R)-2,3-Dihydroxy-3-methylbutanoate <=> 3-Methyl-2-oxobutanoic acid. (R)-2,3-Dihydroxy-3-methylbutanoate <=> 3-Methyl-2-oxobutanoic acid + H2O (R04441, EC 4.2.1.9). Catalysed by dihydroxy-acid dehydratase: QY76_02400.
5. 3-Methyl-2-oxobutanoic acid <=> L-Valine. L-Valine + 2-Oxoglutarate <=> 3-Methyl-2-oxobutanoic acid + L-Glutamate (R01214, EC 2.6.1.42). Catalysed by branched-chain amino acid aminotransferase: QY76_02405.
6. New starting compound: 2-Oxobutanoate <=> (S)-2-Aceto-2-hydroxybutanoate. Pyruvate + 2-Oxobutanoate <=> (S)-2-Aceto-2-hydroxybutanoate + CO2 (R08648, EC 2.2.1.6). Catalysed by acetolactate synthase I/II/III large subunit: QY76_02415, QY76_17160; acetolactate synthase I/III small subunit: ilvH; acetolactate synthase II small subunit: ilvM.
7. (S)-2-Aceto-2-hydroxybutanoate <=> (R)-3-Hydroxy-3-methyl-2-oxopentanoate (R05069, EC 1.1.1.86). Catalysed by ketol-acid reductoisomerase: QY76_02385.
8. (R)-3-Hydroxy-3-methyl-2-oxopentanoate <=> (R)-2,3-Dihydroxy-3-methylpentanoate. (R)-2,3-Dihydroxy-3-methylpentanoate + NADP+ <=> (R)-3-Hydroxy-3-methyl-2-oxopentanoate + NADPH + H+ (R05068, EC 1.1.1.86). Catalysed by ketol-acid reductoisomerase: QY76_02385.
9. (R)-2,3-Dihydroxy-3-methylpentanoate <=> (S)-3-Methyl-2-oxopentanoic acid. (R)-2,3-Dihydroxy-3-methylpentanoate <=> (S)-3-Methyl-2-oxopentanoic acid + H2O (R05070, EC 4.2.1.9). Catalysed by dihydroxy-acid dehydratase: QY76_02400.
10. (S)-3-Methyl-2-oxopentanoic acid <=> L-Isoleucine. L-Isoleucine + 2-Oxoglutarate <=> (S)-3-Methyl-2-oxopentanoic acid + L-Glutamate (R02199, EC 2.6.1.42). Catalysed by branched-chain amino acid aminotransferase: QY76_02405.

## Histidine biosynthesis, PRPP => histidine (module M00026, complete in this genome)
1. 5-Phospho-alpha-D-ribose 1-diphosphate <=> 1-(5-Phospho-D-ribosyl)-ATP. 1-(5-Phospho-D-ribosyl)-ATP + Diphosphate <=> ATP + 5-Phospho-alpha-D-ribose 1-diphosphate (R01071, EC 2.4.2.17). Catalysed by ATP phosphoribosyltransferase: hisG (QY76_08960).
2. 1-(5-Phospho-D-ribosyl)-ATP <=> Phosphoribosyl-AMP. 1-(5-Phospho-D-ribosyl)-ATP + H2O <=> Phosphoribosyl-AMP + Diphosphate (R04035, EC 3.6.1.31). Catalysed by phosphoribosyl-AMP cyclohydrolase / phosphoribosyl-ATP pyrophosphohydrolase: QY76_08925.
3. Phosphoribosyl-AMP <=> 5-(5-Phospho-D-ribosylaminoformimino)-1-(5-phosphoribosyl)-imidazole-4-carboxamide. Phosphoribosyl-AMP + H2O <=> 5-(5-Phospho-D-ribosylaminoformimino)-1-(5-phosphoribosyl)-imidazole-4-carboxamide (R04037, EC 3.5.4.19). Catalysed by phosphoribosyl-AMP cyclohydrolase / phosphoribosyl-ATP pyrophosphohydrolase: QY76_08925.
4. 5-(5-Phospho-D-ribosylaminoformimino)-1-(5-phosphoribosyl)-imidazole-4-carboxamide <=> N-(5'-Phospho-D-1'-ribulosylformimino)-5-amino-1-(5''-phospho-D-ribosyl)-4-imidazolecarboxamide (R04640, EC 5.3.1.16). Catalysed by phosphoribosylformimino-5-aminoimidazole carboxamide ribotide isomerase: QY76_08935.
5. N-(5'-Phospho-D-1'-ribulosylformimino)-5-amino-1-(5''-phospho-D-ribosyl)-4-imidazolecarboxamide <=> D-erythro-1-(Imidazol-4-yl)glycerol 3-phosphate. N-(5'-Phospho-D-1'-ribulosylformimino)-5-amino-1-(5''-phospho-D-ribosyl)-4-imidazolecarboxamide + L-Glutamine <=> D-erythro-1-(Imidazol-4-yl)glycerol 3-phosphate + 1-(5'-Phosphoribosyl)-5-amino-4-imidazolecarboxamide + L-Glutamate (R04558, EC 4.3.2.10). Catalysed by imidazole glycerol-phosphate synthase subunit HisF: QY76_08930; imidazole glycerol-phosphate synthase subunit HisH: hisH (QY76_08940).
6. D-erythro-1-(Imidazol-4-yl)glycerol 3-phosphate <=> 3-(Imidazol-4-yl)-2-oxopropyl phosphate. D-erythro-1-(Imidazol-4-yl)glycerol 3-phosphate <=> 3-(Imidazol-4-yl)-2-oxopropyl phosphate + H2O (R03457, EC 4.2.1.19). Catalysed by imidazoleglycerol-phosphate dehydratase / histidinol-phosphatase: QY76_08945.
7. 3-(Imidazol-4-yl)-2-oxopropyl phosphate <=> L-Histidinol phosphate. L-Histidinol phosphate + 2-Oxoglutarate <=> 3-(Imidazol-4-yl)-2-oxopropyl phosphate + L-Glutamate (R03243, EC 2.6.1.9). Catalysed by histidinol-phosphate aminotransferase: QY76_08950.
8. L-Histidinol phosphate <=> L-Histidinol. L-Histidinol phosphate + H2O <=> L-Histidinol + Orthophosphate (R03013, EC 3.1.3.15). Catalysed by imidazoleglycerol-phosphate dehydratase / histidinol-phosphatase: QY76_08945.
9. L-Histidinol <=> L-Histidinal. L-Histidinol + NAD+ <=> L-Histidinal + NADH + H+ (R03012, EC 1.1.1.23). Catalysed by histidinol dehydrogenase: hisD (QY76_08955).
10. L-Histidinal <=> L-Histidine. L-Histidinal + H2O + NAD+ <=> L-Histidine + NADH + H+ (R01163, EC 1.1.1.23). Catalysed by histidinol dehydrogenase: hisD.

## Riboflavin biosynthesis, plants and bacteria, GTP => riboflavin/FMN/FAD (module M00125, complete in this genome)
1. GTP <=> 2,5-Diamino-6-(5-phospho-D-ribosylamino)pyrimidin-4(3H)-one. GTP + 4 H2O <=> Formate + 2,5-Diamino-6-(5-phospho-D-ribosylamino)pyrimidin-4(3H)-one + 2 Orthophosphate (R00425, EC 3.5.4.25). Catalysed by GTP cyclohydrolase II: ribA (QY76_09800).
2. 2,5-Diamino-6-(5-phospho-D-ribosylamino)pyrimidin-4(3H)-one <=> 5-Amino-6-(5'-phosphoribosylamino)uracil. 2,5-Diamino-6-(5-phospho-D-ribosylamino)pyrimidin-4(3H)-one + H2O <=> 5-Amino-6-(5'-phosphoribosylamino)uracil + Ammonia (R03459, EC 3.5.4.26). Catalysed by diaminohydroxyphosphoribosylaminopyrimidine deaminase / 5-amino-6-(5-phosphoribosylamino)uracil reductase: ribD (QY76_15370).
3. 5-Amino-6-(5'-phosphoribosylamino)uracil <=> 5-Amino-6-(5'-phospho-D-ribitylamino)uracil. 5-Amino-6-(5'-phospho-D-ribitylamino)uracil + NADP+ <=> 5-Amino-6-(5'-phosphoribosylamino)uracil + NADPH + H+ (R03458, EC 1.1.1.193). Catalysed by diaminohydroxyphosphoribosylaminopyrimidine deaminase / 5-amino-6-(5-phosphoribosylamino)uracil reductase: ribD.
4. 5-Amino-6-(5'-phospho-D-ribitylamino)uracil <=> 5-Amino-6-(1-D-ribitylamino)uracil. 5-Amino-6-(5'-phospho-D-ribitylamino)uracil + H2O <=> 5-Amino-6-(1-D-ribitylamino)uracil + Orthophosphate (R07280, EC 3.1.3.104). Catalysed by FMN hydrolase / 5-amino-6-(5-phospho-D-ribitylamino)uracil phosphatase: QY76_02215.
5. New starting compound: D-Ribulose 5-phosphate <=> L-3,4-Dihydroxybutan-2-one 4-phosphate. D-Ribulose 5-phosphate <=> L-3,4-Dihydroxybutan-2-one 4-phosphate + Formate (R07281, EC 4.1.99.12). Catalysed by 3,4-dihydroxy 2-butanone 4-phosphate synthase: ribB (QY76_00550).
6. 5-Amino-6-(1-D-ribitylamino)uracil + L-3,4-Dihydroxybutan-2-one 4-phosphate <=> 6,7-Dimethyl-8-(D-ribityl)lumazine. 5-Amino-6-(1-D-ribitylamino)uracil + L-3,4-Dihydroxybutan-2-one 4-phosphate <=> 6,7-Dimethyl-8-(D-ribityl)lumazine + 2 H2O + Orthophosphate (R04457, EC 2.5.1.78). Catalysed by 6,7-dimethyl-8-ribityllumazine synthase: ribH (QY76_15365).
7. 6,7-Dimethyl-8-(D-ribityl)lumazine <=> Riboflavin. 2 6,7-Dimethyl-8-(D-ribityl)lumazine <=> Riboflavin + 5-Amino-6-(1-D-ribitylamino)uracil (R00066, EC 2.5.1.9). Catalysed by riboflavin synthase: QY76_12120.
8. Riboflavin <=> FMN. ATP + Riboflavin <=> ADP + FMN (R00549, EC 2.7.1.26). Catalysed by riboflavin kinase / FMN adenylyltransferase: QY76_17365.
9. FMN <=> FAD. ATP + FMN <=> Diphosphate + FAD (R00161, EC 2.7.7.2). Catalysed by riboflavin kinase / FMN adenylyltransferase: QY76_17365.

## Ubiquinone biosynthesis, prokaryotes, chorismate (+ polyprenyl-PP) => ubiquinol (module M00117, complete in this genome)
1. Chorismate <=> 4-Hydroxybenzoate. 4-Hydroxybenzoate + Pyruvate <=> Chorismate (R01302, EC 4.1.3.40). Catalysed by chorismate lyase: ubiC (QY76_01755).
2. 4-Hydroxybenzoate + all-trans-Polyprenyl diphosphate <=> 4-Hydroxy-3-polyprenylbenzoate. all-trans-Polyprenyl diphosphate + 4-Hydroxybenzoate <=> 4-Hydroxy-3-polyprenylbenzoate + Diphosphate (R05000, EC 2.5.1.39). Catalysed by 4-hydroxybenzoate polyprenyltransferase: ubiA (QY76_01750).
3. 4-Hydroxy-3-polyprenylbenzoate <=> 2-Polyprenylphenol. 2-Polyprenylphenol + CO2 <=> 4-Hydroxy-3-polyprenylbenzoate (R04985, EC 4.1.1.98). Catalysed by 4-hydroxy-3-polyprenylbenzoate decarboxylase: QY76_02055; flavin prenyltransferase: QY76_08320.
4. 2-Polyprenylphenol <=> 2-Polyprenyl-6-hydroxyphenol. 2-Polyprenylphenol + NADPH + H+ + Oxygen <=> 2-Polyprenyl-6-hydroxyphenol + NADP+ + H2O (R08768, EC 1.14.13.240). Catalysed by 2-polyprenylphenol 6-hydroxylase: QY76_05615.
5. 2-Polyprenyl-6-hydroxyphenol <=> 2-Polyprenyl-6-methoxyphenol. 2-Polyprenyl-6-hydroxyphenol + S-Adenosyl-L-methionine <=> 2-Polyprenyl-6-methoxyphenol + S-Adenosyl-L-homocysteine (R08769, EC 2.1.1.222). Catalysed by 2-polyprenyl-6-hydroxyphenyl methylase / 3-demethylubiquinone-9 3-methyltransferase: QY76_08665.
6. 2-Polyprenyl-6-methoxyphenol <=> 2-Methoxy-6-all-trans-polyprenyl-1,4-benzoquinol. Reaction R12658.
7. 2-Methoxy-6-all-trans-polyprenyl-1,4-benzoquinol <=> 5-Methoxy-2-methyl-3-(all-trans-polyprenyl)benzene-1,4-diol. S-Adenosyl-L-methionine + 2-Methoxy-6-all-trans-polyprenyl-1,4-benzoquinol <=> S-Adenosyl-L-homocysteine + 5-Methoxy-2-methyl-3-(all-trans-polyprenyl)benzene-1,4-diol (R09737, EC 2.1.1.201). Catalysed by demethylmenaquinone methyltransferase / 2-methoxy-6-polyprenyl-1,4-benzoquinol methylase: ubiE (QY76_02105).
8. 5-Methoxy-2-methyl-3-(all-trans-polyprenyl)benzene-1,4-diol <=> 3-Demethylubiquinol. 5-Methoxy-2-methyl-3-(all-trans-polyprenyl)benzene-1,4-diol + Reduced acceptor + Oxygen <=> 3-Demethylubiquinol + Acceptor + H2O (R12067, EC 1.14.99.60). Catalysed by 3-demethoxyubiquinol 3-hydroxylase: ubiF (QY76_07370).
9. 3-Demethylubiquinol <=> Ubiquinol. S-Adenosyl-L-methionine + 3-Demethylubiquinol <=> S-Adenosyl-L-homocysteine + Ubiquinol (R12657, EC 2.1.1.64). Catalysed by 2-polyprenyl-6-hydroxyphenyl methylase / 3-demethylubiquinone-9 3-methyltransferase: QY76_08665.

## Siroheme biosynthesis, glutamyl-tRNA => siroheme (module M00846, complete in this genome)
1. L-Glutamyl-tRNA(Glu) <=> (S)-4-Amino-5-oxopentanoate. Reaction R04109 (hemA), as in step 2 of module M00121.
2. (S)-4-Amino-5-oxopentanoate <=> 5-Aminolevulinate. Reaction R02272 (QY76_06575), as in step 3 of module M00121.
3. 5-Aminolevulinate <=> Porphobilinogen. Reaction R00036 (QY76_02070), as in step 4 of module M00121.
4. Porphobilinogen <=> Hydroxymethylbilane. Reaction R00084 (hemC), as in step 5 of module M00121.
5. Hydroxymethylbilane <=> Uroporphyrinogen III. Reaction R03165 (hemD), as in step 6 of module M00121.
6. Uroporphyrinogen III <=> Precorrin 2. 2 S-Adenosyl-L-methionine + Uroporphyrinogen III <=> 2 S-Adenosyl-L-homocysteine + Precorrin 2 (R03194, EC 2.1.1.107). Catalysed by uroporphyrin-III C-methyltransferase / precorrin-2 dehydrogenase / sirohydrochlorin ferrochelatase: cysG (QY76_04205); uroporphyrin-III C-methyltransferase: QY76_02265.
7. Precorrin 2 <=> Sirohydrochlorin. Precorrin 2 + NAD+ <=> Sirohydrochlorin + NADH + H+ (R03947, EC 1.3.1.76). Catalysed by uroporphyrin-III C-methyltransferase / precorrin-2 dehydrogenase / sirohydrochlorin ferrochelatase: cysG.
8. Sirohydrochlorin <=> Siroheme. Siroheme + 2 H+ <=> Fe2+ + Sirohydrochlorin (R02864, EC 4.99.1.4). Catalysed by uroporphyrin-III C-methyltransferase / precorrin-2 dehydrogenase / sirohydrochlorin ferrochelatase: cysG.

## Shikimate pathway, phosphoenolpyruvate + erythrose-4P => chorismate (module M00022, complete in this genome)
1. Phosphoenolpyruvate + D-Erythrose 4-phosphate <=> 2-Dehydro-3-deoxy-D-arabino-heptonate 7-phosphate. Phosphoenolpyruvate + D-Erythrose 4-phosphate + H2O <=> 2-Dehydro-3-deoxy-D-arabino-heptonate 7-phosphate + Orthophosphate (R01826, EC 2.5.1.54). Catalysed by 3-deoxy-7-phosphoheptulonate synthase: QY76_06135, QY76_07700, QY76_11240.
2. 2-Dehydro-3-deoxy-D-arabino-heptonate 7-phosphate <=> 3-Dehydroquinate. 2-Dehydro-3-deoxy-D-arabino-heptonate 7-phosphate <=> 3-Dehydroquinate + Orthophosphate (R03083, EC 4.2.3.4). Catalysed by 3-dehydroquinate synthase: aroB (QY76_04175).
3. 3-Dehydroquinate <=> 3-Dehydroshikimate. 3-Dehydroquinate <=> 3-Dehydroshikimate + H2O (R03084, EC 4.2.1.10). Catalysed by 3-dehydroquinate dehydratase II: QY76_04905.
4. 3-Dehydroshikimate <=> Shikimate. Shikimate + NADP+ <=> 3-Dehydroshikimate + NADPH + H+ (R02413, EC 1.1.1.25). Catalysed by shikimate dehydrogenase: QY76_04510, QY76_05650.
5. Shikimate <=> Shikimate 3-phosphate. ATP + Shikimate <=> ADP + Shikimate 3-phosphate (R02412, EC 2.7.1.71). Catalysed by shikimate kinase: aroK (QY76_04170).
6. Shikimate 3-phosphate <=> 5-O-(1-Carboxyvinyl)-3-phosphoshikimate. Phosphoenolpyruvate + Shikimate 3-phosphate <=> Orthophosphate + 5-O-(1-Carboxyvinyl)-3-phosphoshikimate (R03460, EC 2.5.1.19). Catalysed by 3-phosphoshikimate 1-carboxyvinyltransferase: QY76_09435.
7. 5-O-(1-Carboxyvinyl)-3-phosphoshikimate <=> Chorismate. 5-O-(1-Carboxyvinyl)-3-phosphoshikimate <=> Chorismate + Orthophosphate (R01714, EC 4.2.3.5). Catalysed by chorismate synthase: QY76_08120.

## Tryptophan biosynthesis, chorismate => tryptophan (module M00023, complete in this genome)
1. Chorismate <=> Anthranilate. Chorismate + Ammonia <=> Anthranilate + Pyruvate + H2O (R00985, EC 4.1.3.27). Catalysed by anthranilate synthase component I: QY76_12275; anthranilate synthase component II: QY76_12280; anthranilate synthase/phosphoribosyltransferase: QY76_12285. Alternatively: Chorismate + L-Glutamine <=> Anthranilate + Pyruvate + L-Glutamate (R00986, EC 4.1.3.27). Catalysed by anthranilate synthase component I: QY76_12275; anthranilate synthase component II: QY76_12280; anthranilate synthase/phosphoribosyltransferase: QY76_12285.
2. Anthranilate <=> N-(5-Phospho-D-ribosyl)anthranilate. N-(5-Phospho-D-ribosyl)anthranilate + Diphosphate <=> Anthranilate + 5-Phospho-alpha-D-ribose 1-diphosphate (R01073, EC 2.4.2.18). Catalysed by anthranilate synthase/phosphoribosyltransferase: QY76_12285.
3. N-(5-Phospho-D-ribosyl)anthranilate <=> 1-(2-Carboxyphenylamino)-1-deoxy-D-ribulose 5-phosphate (R03509, EC 5.3.1.24). Catalysed by indole-3-glycerol phosphate synthase / phosphoribosylanthranilate isomerase: QY76_12290.
4. 1-(2-Carboxyphenylamino)-1-deoxy-D-ribulose 5-phosphate <=> Indoleglycerol phosphate. 1-(2-Carboxyphenylamino)-1-deoxy-D-ribulose 5-phosphate <=> Indoleglycerol phosphate + CO2 + H2O (R03508, EC 4.1.1.48). Catalysed by indole-3-glycerol phosphate synthase / phosphoribosylanthranilate isomerase: QY76_12290.
5. Indoleglycerol phosphate <=> L-Tryptophan. L-Serine + Indoleglycerol phosphate <=> L-Tryptophan + D-Glyceraldehyde 3-phosphate + H2O (R02722, EC 4.2.1.20). Catalysed by tryptophan synthase alpha chain: QY76_12300; tryptophan synthase beta chain: QY76_12295.

## Threonine biosynthesis, aspartate => homoserine => threonine (module M00018, complete in this genome)
1. L-Aspartate <=> 4-Phospho-L-aspartate. ATP + L-Aspartate <=> ADP + 4-Phospho-L-aspartate (R00480, EC 2.7.2.4). Catalysed by aspartate kinase: QY76_01800; bifunctional aspartokinase / homoserine dehydrogenase 2: metL (QY76_03440).
2. 4-Phospho-L-aspartate <=> L-Aspartate 4-semialdehyde. L-Aspartate 4-semialdehyde + Orthophosphate + NADP+ <=> 4-Phospho-L-aspartate + NADPH + H+ (R02291, EC 1.2.1.11). Catalysed by aspartate-semialdehyde dehydrogenase: QY76_03760.
3. L-Aspartate 4-semialdehyde <=> L-Homoserine. L-Homoserine + NAD+ <=> L-Aspartate 4-semialdehyde + NADH + H+ (R01773, EC 1.1.1.3). Catalysed by bifunctional aspartokinase / homoserine dehydrogenase 2: metL. Alternatively: L-Homoserine + NADP+ <=> L-Aspartate 4-semialdehyde + NADPH + H+ (R01775, EC 1.1.1.3). Catalysed by bifunctional aspartokinase / homoserine dehydrogenase 2: metL.
4. L-Homoserine <=> O-Phospho-L-homoserine. ATP + L-Homoserine <=> ADP + O-Phospho-L-homoserine (R01771, EC 2.7.1.39). Catalysed by homoserine kinase: QY76_00065.
5. O-Phospho-L-homoserine <=> L-Threonine. O-Phospho-L-homoserine + H2O <=> L-Threonine + Orthophosphate (R01466, EC 4.2.3.1). Catalysed by threonine synthase: QY76_00060.

## Pantothenate biosynthesis, valine/L-aspartate => pantothenate (module M00119, complete in this genome)
1. L-Valine <=> 3-Methyl-2-oxobutanoic acid. Reaction R01214 (QY76_02405), as in step 5 of module M00019.
2. 3-Methyl-2-oxobutanoic acid <=> 2-Dehydropantoate. 5,10-Methylenetetrahydrofolate + 3-Methyl-2-oxobutanoic acid + H2O <=> Tetrahydrofolate + 2-Dehydropantoate (R01226, EC 2.1.2.11). Catalysed by 3-methyl-2-oxobutanoate hydroxymethyltransferase: panB (QY76_16870).
3. 2-Dehydropantoate <=> (R)-Pantoate. (R)-Pantoate + NADP+ <=> 2-Dehydropantoate + NADPH + H+ (R02472, EC 1.1.1.169). Catalysed by 2-dehydropantoate 2-reductase: QY76_15260.
4. New starting compound: L-Aspartate <=> beta-Alanine. L-Aspartate <=> beta-Alanine + CO2 (R00489, EC 4.1.1.11, 4.1.1.15). Catalysed by aspartate 1-decarboxylase: QY76_16880; glutamate decarboxylase: QY76_05970.
5. (R)-Pantoate + beta-Alanine <=> Pantothenate. ATP + (R)-Pantoate + beta-Alanine <=> AMP + Diphosphate + Pantothenate (R02473, EC 6.3.2.1). Catalysed by pantoate--beta-alanine ligase: panC (QY76_16875).

## Leucine biosynthesis, 2-oxoisovalerate => 2-oxoisocaproate (module M00432, complete in this genome)
1. 3-Methyl-2-oxobutanoic acid + Acetyl-CoA <=> alpha-Isopropylmalate. alpha-Isopropylmalate + CoA <=> Acetyl-CoA + 3-Methyl-2-oxobutanoic acid + H2O (R01213, EC 2.3.3.13). Catalysed by 2-isopropylmalate synthase: QY76_17175.
2. alpha-Isopropylmalate <=> (2R,3S)-3-Isopropylmalate. alpha-Isopropylmalate <=> 2-Isopropylmaleate + H2O (R03968, EC 4.2.1.33). Catalysed by 3-isopropylmalate/(R)-2-methylmalate dehydratase large subunit: QY76_10355, QY76_17185; 3-isopropylmalate/(R)-2-methylmalate dehydratase small subunit: QY76_10350, leuD (QY76_17190). Then: (2R,3S)-3-Isopropylmalate <=> 2-Isopropylmaleate + H2O (R04001, EC 4.2.1.33). Catalysed by 3-isopropylmalate/(R)-2-methylmalate dehydratase large subunit: QY76_10355, QY76_17185; 3-isopropylmalate/(R)-2-methylmalate dehydratase small subunit: QY76_10350, leuD.
3. (2R,3S)-3-Isopropylmalate => 4-Methyl-2-oxopentanoate. (2R,3S)-3-Isopropylmalate + NAD+ <=> (2S)-2-Isopropyl-3-oxosuccinate + NADH + H+ (R04426, EC 1.1.1.85). Catalysed by 3-isopropylmalate dehydrogenase: QY76_17180. Then: 4-Methyl-2-oxopentanoate + CO2 <=> (2S)-2-Isopropyl-3-oxosuccinate (R01652). Non-enzymatic.

## Cysteine biosynthesis, serine => cysteine (module M00021, complete in this genome)
1. L-Serine <=> O-Acetyl-L-serine. L-Serine + Acetyl-CoA <=> O-Acetyl-L-serine + CoA (R00586, EC 2.3.1.30). Catalysed by serine O-acetyltransferase: cysE (QY76_03305), QY76_10460.
2. O-Acetyl-L-serine + Hydrogen sulfide <=> L-Cysteine. O-Acetyl-L-serine + Hydrogen sulfide <=> L-Cysteine + Acetate (R00897, EC 2.5.1.47). Catalysed by cysteine synthase: QY76_14560.

## Menaquinone biosynthesis, chorismate (+ polyprenyl-PP) => menaquinol (module M00116, partly present)
1. Chorismate <=> Isochorismate (R01717, EC 5.4.4.2). Catalysed by menaquinone-specific isochorismate synthase: QY76_08560.
2. Isochorismate <=> 2-Succinyl-5-enolpyruvyl-6-hydroxy-3-cyclohexene-1-carboxylate. Isochorismate + 2-Oxoglutarate <=> 2-Succinyl-5-enolpyruvyl-6-hydroxy-3-cyclohexene-1-carboxylate + CO2 (R08165, EC 2.2.1.9). Catalysed by 2-succinyl-5-enolpyruvyl-6-hydroxy-3-cyclohexene-1-carboxylate synthase: QY76_08565.
3. 2-Succinyl-5-enolpyruvyl-6-hydroxy-3-cyclohexene-1-carboxylate <=> (1R,6R)-6-Hydroxy-2-succinylcyclohexa-2,4-diene-1-carboxylate. 2-Succinyl-5-enolpyruvyl-6-hydroxy-3-cyclohexene-1-carboxylate <=> (1R,6R)-6-Hydroxy-2-succinylcyclohexa-2,4-diene-1-carboxylate + Pyruvate (R08166, EC 4.2.99.20). Catalysed by 2-succinyl-6-hydroxy-2,4-cyclohexadiene-1-carboxylate synthase: QY76_08570.
4. (1R,6R)-6-Hydroxy-2-succinylcyclohexa-2,4-diene-1-carboxylate <=> 2-Succinylbenzoate. 2-Succinylbenzoate + H2O <=> (1R,6R)-6-Hydroxy-2-succinylcyclohexa-2,4-diene-1-carboxylate (R04031, EC 4.2.1.113). Catalysed by o-succinylbenzoate synthase: QY76_08580.
5. 2-Succinylbenzoate <=> 2-Succinylbenzoyl-CoA. ATP + 2-Succinylbenzoate + CoA <=> AMP + Diphosphate + 2-Succinylbenzoyl-CoA (R04030, EC 6.2.1.26). Catalysed by o-succinylbenzoate---CoA ligase: QY76_08585.
6. 2-Succinylbenzoyl-CoA <=> 1,4-Dihydroxy-2-naphthoyl-CoA. 2-Succinylbenzoyl-CoA <=> 1,4-Dihydroxy-2-naphthoyl-CoA + H2O (R07263, EC 4.1.3.36). Catalysed by naphthoate synthase: QY76_08575.
7. 1,4-Dihydroxy-2-naphthoyl-CoA <=> 1,4-Dihydroxy-2-naphthoate. Reaction R07262.
8. 1,4-Dihydroxy-2-naphthoate + all-trans-Polyprenyl diphosphate <=> Demethylmenaquinol. all-trans-Polyprenyl diphosphate + 1,4-Dihydroxy-2-naphthoate <=> Demethylmenaquinol + Diphosphate + CO2 (R10757, EC 2.5.1.74). Catalysed by 1,4-dihydroxy-2-naphthoate polyprenyltransferase: QY76_03395.
9. Demethylmenaquinol <=> Menaquinol. Demethylmenaquinol + S-Adenosyl-L-methionine <=> Menaquinol + S-Adenosyl-L-homocysteine (R09736, EC 2.1.1.163). Catalysed by demethylmenaquinone methyltransferase / 2-methoxy-6-polyprenyl-1,4-benzoquinol methylase: ubiE.

## C5 isoprenoid biosynthesis, non-mevalonate pathway (module M00096, partly present)
1. D-Glyceraldehyde 3-phosphate + Pyruvate <=> 1-Deoxy-D-xylulose 5-phosphate. Pyruvate + D-Glyceraldehyde 3-phosphate <=> 1-Deoxy-D-xylulose 5-phosphate + CO2 (R05636, EC 2.2.1.7). Catalysed by 1-deoxy-D-xylulose-5-phosphate synthase: QY76_15345.
2. 1-Deoxy-D-xylulose 5-phosphate <=> 2-C-Methyl-D-erythritol 4-phosphate. 2-C-Methyl-D-erythritol 4-phosphate + NADP+ <=> 1-Deoxy-D-xylulose 5-phosphate + NADPH + H+ (R05688, EC 1.1.1.267). Catalysed by 1-deoxy-D-xylulose-5-phosphate reductoisomerase: QY76_16620.
3. 2-C-Methyl-D-erythritol 4-phosphate <=> 4-(Cytidine 5'-diphospho)-2-C-methyl-D-erythritol. 2-C-Methyl-D-erythritol 4-phosphate + CTP <=> 4-(Cytidine 5'-diphospho)-2-C-methyl-D-erythritol + Diphosphate (R05633, EC 2.7.7.60). Catalysed by 2-C-methyl-D-erythritol 4-phosphate cytidylyltransferase: QY76_05915.
4. 4-(Cytidine 5'-diphospho)-2-C-methyl-D-erythritol <=> 2-Phospho-4-(cytidine 5'-diphospho)-2-C-methyl-D-erythritol. 4-(Cytidine 5'-diphospho)-2-C-methyl-D-erythritol + ATP <=> 2-Phospho-4-(cytidine 5'-diphospho)-2-C-methyl-D-erythritol + ADP (R05634, EC 2.7.1.148). Catalysed by 4-diphosphocytidyl-2-C-methyl-D-erythritol kinase: QY76_12945.
5. 2-Phospho-4-(cytidine 5'-diphospho)-2-C-methyl-D-erythritol <=> 2-C-Methyl-D-erythritol 2,4-cyclodiphosphate. 2-Phospho-4-(cytidine 5'-diphospho)-2-C-methyl-D-erythritol <=> 2-C-Methyl-D-erythritol 2,4-cyclodiphosphate + CMP (R05637, EC 4.6.1.12). Catalysed by 2-C-methyl-D-erythritol 2,4-cyclodiphosphate synthase: ispF (QY76_05920).
6. 2-C-Methyl-D-erythritol 2,4-cyclodiphosphate <=> 1-Hydroxy-2-methyl-2-butenyl 4-diphosphate. 2-C-Methyl-D-erythritol 2,4-cyclodiphosphate + 2 Reduced ferredoxin <=> 1-Hydroxy-2-methyl-2-butenyl 4-diphosphate + H2O + 2 Oxidized ferredoxin (R08689, EC 1.17.7.1). Catalysed by (E)-4-hydroxy-3-methylbut-2-enyl-diphosphate synthase: QY76_06335. Alternatively: 1-Hydroxy-2-methyl-2-butenyl 4-diphosphate + H2O + Oxidized flavodoxin <=> 2-C-Methyl-D-erythritol 2,4-cyclodiphosphate + Reduced flavodoxin (R10859, EC 1.17.7.3). Catalysed by (E)-4-hydroxy-3-methylbut-2-enyl-diphosphate synthase: QY76_06335.
7. 1-Hydroxy-2-methyl-2-butenyl 4-diphosphate <=> Isopentenyl diphosphate. 1-Hydroxy-2-methyl-2-butenyl 4-diphosphate + 2 Reduced ferredoxin + 2 H+ <=> Isopentenyl diphosphate + 2 Oxidized ferredoxin + H2O (R05884, EC 1.17.7.4). Catalysed by 4-hydroxy-3-methylbut-2-en-1-yl diphosphate reductase: ispH (QY76_17345).
8. Isopentenyl diphosphate <=> Dimethylallyl diphosphate. Reaction R01123.

## Lysine biosynthesis, DAP aminotransferase pathway, aspartate => lysine (module M00527, partly present)
1. L-Aspartate <=> 4-Phospho-L-aspartate. Reaction R00480 (QY76_01800, metL), as in step 1 of module M00018.
2. 4-Phospho-L-aspartate <=> L-Aspartate 4-semialdehyde. Reaction R02291 (QY76_03760), as in step 2 of module M00018.
3. L-Aspartate 4-semialdehyde <=> (2S,4S)-4-Hydroxy-2,3,4,5-tetrahydrodipicolinate. L-Aspartate 4-semialdehyde + Pyruvate <=> (2S,4S)-4-Hydroxy-2,3,4,5-tetrahydrodipicolinate + H2O (R10147, EC 4.3.3.7). Catalysed by 4-hydroxy-tetrahydrodipicolinate synthase: QY76_11960, QY76_14765.
4. (2S,4S)-4-Hydroxy-2,3,4,5-tetrahydrodipicolinate <=> 2,3,4,5-Tetrahydrodipicolinate. 2,3,4,5-Tetrahydrodipicolinate + NAD+ + H2O <=> (2S,4S)-4-Hydroxy-2,3,4,5-tetrahydrodipicolinate + NADH + H+ (R04198, EC 1.17.1.8). Catalysed by 4-hydroxy-tetrahydrodipicolinate reductase: QY76_17320. Alternatively: 2,3,4,5-Tetrahydrodipicolinate + NADP+ + H2O <=> (2S,4S)-4-Hydroxy-2,3,4,5-tetrahydrodipicolinate + NADPH + H+ (R04199, EC 1.17.1.8). Catalysed by 4-hydroxy-tetrahydrodipicolinate reductase: QY76_17320.
5. 2,3,4,5-Tetrahydrodipicolinate <=> LL-2,6-Diaminoheptanedioate. Reaction R07613.
6. LL-2,6-Diaminoheptanedioate <=> meso-2,6-Diaminoheptanedioate (R02735, EC 5.1.1.7). Catalysed by diaminopimelate epimerase: dapF (QY76_02230).
7. meso-2,6-Diaminoheptanedioate <=> L-Lysine. meso-2,6-Diaminoheptanedioate <=> L-Lysine + CO2 (R00451, EC 4.1.1.20). Catalysed by diaminopimelate decarboxylase: QY76_10405.

## Ornithine-ammonia cycle (module M00978, partly present)
1. Ammonia <=> L-Glutamine. ATP + L-Glutamate + Ammonia <=> ADP + Orthophosphate + L-Glutamine (R00253, EC 6.3.1.2). Catalysed by glutamine synthetase: glnA (QY76_03085).
2. L-Glutamine <=> Carbamoyl phosphate. 2 ATP + L-Glutamine + HCO3- + H2O <=> 2 ADP + Orthophosphate + L-Glutamate + Carbamoyl phosphate (R00575, EC 6.3.5.5). Catalysed by carbamoyl-phosphate synthase large subunit: carB (QY76_17310); carbamoyl-phosphate synthase small subunit: QY76_17315.
3. Carbamoyl phosphate <=> L-Citrulline. Carbamoyl phosphate + L-Ornithine <=> Orthophosphate + L-Citrulline (R01398, EC 2.1.3.3). Catalysed by ornithine carbamoyltransferase: QY76_05065.
4. L-Citrulline <=> N-(L-Arginino)succinate. ATP + L-Citrulline + L-Aspartate <=> AMP + Diphosphate + N-(L-Arginino)succinate (R01954, EC 6.3.4.5). Catalysed by argininosuccinate synthase: QY76_03150.
5. N-(L-Arginino)succinate <=> L-Arginine. N-(L-Arginino)succinate <=> Fumarate + L-Arginine (R01086, EC 4.3.2.1). Catalysed by argininosuccinate lyase: QY76_03155.
6. L-Arginine <=> CO2 + Ammonia. Reaction R13308.

## Glyoxylate cycle (module M00012, partly present)
1. Acetyl-CoA + Oxaloacetate <=> Citrate. Citrate + CoA <=> Acetyl-CoA + H2O + Oxaloacetate (R00351, EC 2.3.3.1). Catalysed by citrate synthase: gltA (QY76_07575).
2. Citrate <=> cis-Aconitate. Citrate <=> cis-Aconitate + H2O (R01325, EC 4.2.1.3). Catalysed by aconitate hydratase 2 / 2-methylisocitrate dehydratase: QY76_16970.
3. cis-Aconitate <=> Isocitrate. Isocitrate <=> cis-Aconitate + H2O (R01900, EC 4.2.1.3). Catalysed by aconitate hydratase 2 / 2-methylisocitrate dehydratase: QY76_16970.
4. Isocitrate <=> Glyoxylate. Reaction R00479.
5. Acetyl-CoA + Glyoxylate => (S)-Malate. Reaction R00472 or R00473 then R10612.
6. (S)-Malate <=> Oxaloacetate. (S)-Malate + NAD+ <=> Oxaloacetate + NADH + H+ (R00342, EC 1.1.1.37). Catalysed by malate dehydrogenase: QY76_00970.

## Phenylalanine biosynthesis, chorismate => phenylpyruvate => phenylalanine (module M00024, partly present)
1. Chorismate <=> Prephenate (R01715, EC 5.4.99.5). Catalysed by chorismate mutase: QY76_05205; chorismate mutase / prephenate dehydratase: pheA (QY76_06145); chorismate mutase / prephenate dehydrogenase: tyrA (QY76_06140).
2. Prephenate <=> Phenylpyruvate. Prephenate <=> Phenylpyruvate + H2O + CO2 (R01373, EC 4.2.1.51). Catalysed by chorismate mutase / prephenate dehydratase: pheA.
3. Phenylpyruvate <=> L-Phenylalanine. L-Phenylalanine + 2-Oxoglutarate <=> Phenylpyruvate + L-Glutamate (R00694, EC 2.6.1.1, 2.6.1.9). Catalysed by aspartate aminotransferase: QY76_14065; histidinol-phosphate aminotransferase: QY76_08950.

## Trehalose biosynthesis, D-glucose-1P => trehalose (module M00565, partly present)
1. D-Glucose 1-phosphate <=> ADP-glucose. ATP + D-Glucose 1-phosphate <=> Diphosphate + ADP-glucose (R00948, EC 2.7.7.27). Catalysed by glucose-1-phosphate adenylyltransferase: glgC (QY76_03935), QY76_03950.
2. ADP-glucose <=> Amylose. ADP-glucose + Amylose <=> ADP + Amylose (R02421, EC 2.4.1.21). Catalysed by starch synthase: glgA (QY76_03930).
3. Amylose <=> Starch (R02110, EC 2.4.1.18). Catalysed by 1,4-alpha-glucan branching enzyme: QY76_03945.
4. Starch <=> Maltodextrin. Reaction R11261.
5. Maltodextrin <=> 1-alpha-D-[(1->4)-alpha-D-Glucosyl](n-1)-alpha-D-glucopyranoside. Reaction R01824.
6. 1-alpha-D-[(1->4)-alpha-D-Glucosyl](n-1)-alpha-D-glucopyranoside <=> alpha,alpha-Trehalose. Reaction R11256.

## C10-C20 isoprenoid biosynthesis, bacteria (module M00364, partly present)
1. Dimethylallyl diphosphate + Isopentenyl diphosphate <=> Geranyl diphosphate. Dimethylallyl diphosphate + Isopentenyl diphosphate <=> Diphosphate + Geranyl diphosphate (R01658, EC 2.5.1.1). Catalysed by farnesyl diphosphate synthase: QY76_15340.
2. Geranyl diphosphate + Isopentenyl diphosphate <=> trans,trans-Farnesyl diphosphate. Geranyl diphosphate + Isopentenyl diphosphate <=> Diphosphate + trans,trans-Farnesyl diphosphate (R02003, EC 2.5.1.10). Catalysed by farnesyl diphosphate synthase: QY76_15340.
3. trans,trans-Farnesyl diphosphate + Isopentenyl diphosphate <=> Geranylgeranyl diphosphate. Reaction R02061.

## dTDP-L-Rha biosynthesis, Glc-1P => dTDP-L-Rha (module M00793, partly present)
1. D-Glucose 1-phosphate <=> dTDP-glucose. dTTP + D-Glucose 1-phosphate <=> Diphosphate + dTDP-glucose (R02328, EC 2.7.7.24). Catalysed by glucose-1-phosphate thymidylyltransferase: QY76_02325.
2. dTDP-glucose <=> dTDP-4-oxo-6-deoxy-D-glucose. dTDP-glucose <=> dTDP-4-oxo-6-deoxy-D-glucose + H2O (R06513, EC 4.2.1.46). Catalysed by dTDP-glucose 4,6-dehydratase: QY76_02330.
3. dTDP-4-oxo-6-deoxy-D-glucose <=> dTDP-4-dehydro-beta-L-rhamnose. Reaction R06514.
4. dTDP-4-dehydro-beta-L-rhamnose <=> dTDP-L-rhamnose. Reaction R02777.

## Further reactions
- Acetyl-CoA <=> Acetoacetyl-CoA. 2 Acetyl-CoA <=> CoA + Acetoacetyl-CoA (R00238, EC 2.3.1.9). Catalysed by acetyl-CoA C-acetyltransferase: QY76_10190.
- trans-Anhydromevalonate 5-phosphate <=> Isopentenyl phosphate. trans-Anhydromevalonate 5-phosphate <=> Isopentenyl phosphate + CO2 (R12895, EC 4.1.1.126). Catalysed by flavin prenyltransferase: QY76_08320.
- 2-Phosphoglycolate <=> Glycolate. 2-Phosphoglycolate + H2O <=> Glycolate + Orthophosphate (R01334, EC 3.1.3.18). Catalysed by phosphoglycolate phosphatase: QY76_04195.
- Hydrogen peroxide <=> Oxygen. 2 Hydrogen peroxide <=> Oxygen + 2 H2O (R00009, EC 1.11.1.6). Catalysed by catalase: QY76_13115.
- Glycine <=> L-Serine. 5,10-Methylenetetrahydrofolate + Glycine + H2O <=> Tetrahydrofolate + L-Serine (R00945, EC 2.1.2.1). Catalysed by glycine hydroxymethyltransferase: QY76_06245.
- Glycine <=> Ammonia. Glycine + Tetrahydrofolate + NAD+ <=> 5,10-Methylenetetrahydrofolate + Ammonia + CO2 + NADH + H+ (R01221, EC 1.4.1.27). Catalysed by glycine cleavage system P protein (glycine dehydrogenase): QY76_05630; dihydrolipoyl dehydrogenase: QY76_03160, QY76_16980; glycine cleavage system T protein (aminomethyltransferase): gcvT (QY76_05620).
- D-Fructose 6-phosphate <=> D-Mannose 6-phosphate. D-Mannose 6-phosphate <=> D-Fructose 6-phosphate (R00772, EC 5.3.1.8). Catalysed by mannose-6-phosphate isomerase: QY76_11560.
- Anthraniloyl-CoA <=> 2-Methylquinolin-4-ol. Anthraniloyl-CoA + 2 Malonyl-CoA <=> 2-Methylquinolin-4-ol + 3 CO2 + 3 CoA (R12049, EC 2.3.1.-). Catalysed by acyl carrier protein: QY76_16010.
- Indoleglycerol phosphate <=> Indole. Indoleglycerol phosphate <=> Indole + D-Glyceraldehyde 3-phosphate (R02340, EC 4.2.1.20). Catalysed by tryptophan synthase alpha chain: QY76_12300; tryptophan synthase beta chain: QY76_12295.
- L-Methionine <=> S-Adenosyl-L-methionine. Orthophosphate + Diphosphate + S-Adenosyl-L-methionine <=> ATP + L-Methionine + H2O (R00177, EC 2.5.1.6). Catalysed by S-adenosylmethionine synthetase: QY76_05520.
- L-Ornithine <=> D-Ornithine (R00672, EC 5.1.1.12). Catalysed by ornithine racemase: QY76_05090.
- L-Arogenate <=> L-Phenylalanine. L-Arogenate <=> L-Phenylalanine + H2O + CO2 (R00691, EC 4.2.1.51). Catalysed by chorismate mutase / prephenate dehydratase: pheA.
